A KEGG organism pathway
Organism: Staphylococcus pseudintermedius ED99 (Prokaryotes > Bacteria > Bacilli > Staphylococcus)
Derived from the reference map by orthology, which does not show that the pathway is active here.

## Genes
* recJ (SPSE_1156): single-strand DNA-specific exonuclease RecJ [K07462; EC 3.1.-.-]
* SPSE_0730: single-stranded DNA-binding protein family [K03111]
* ssb (SPSE_2467): single-stranded DNA-binding protein [K03111]
* SPSE_0005: DNA replication and repair protein RecF [K03629]
* recO (SPSE_1223): DNA repair protein RecO [K03584]
* recR (SPSE_2335): recombination protein RecR [K06187]
* recA (SPSE_1493): protein RecA [K03553]
* polA (SPSE_1110): DNA polymerase I [K02335; EC 2.7.7.7]
* ruvA (SPSE_1150): Holliday junction DNA helicase RuvA [K03550]
* ruvB (SPSE_1151): Holliday junction DNA helicase RuvB [K03551; EC 5.6.2.4]
* recG (SPSE_1573): ATP-dependent DNA helicase RecG [K03655; EC 5.6.2.4]
* SPSE_0608: transcription regulator, putative [K03655; EC 5.6.2.4]
* SPSE_1173: helicase, RecD/TraA family [K03581; EC 3.1.11.5]
* dnaE (SPSE_1099): DNA polymerase III subunit alpha [K02337; EC 2.7.7.7]
* polC (SPSE_1516): DNA polymerase III, alpha subunit, Gram-positive type [K03763; EC 2.7.7.7]
* dnaN (SPSE_0002): DNA polymerase III, beta subunit [K02338; EC 2.7.7.7]
* dnaX (SPSE_2337): DNA polymerase III, subunits gamma and tau [K02343; EC 2.7.7.7]
* holA (SPSE_1202): DNA polymerase III, delta subunit [K02340; EC 2.7.7.7]
* SPSE_2327: DNA polymerase III delta prime subunit [K02341; EC 2.7.7.7]
* SPSE_0858: conserved hypothetical protein [K02342; EC 2.7.7.7]
* priA (SPSE_1589): primosomal protein N' [K04066; EC 5.6.2.4]

Name of this pathway: Homologous recombination - Staphylococcus pseudintermedius ED99
KEGG pathway sdt03440
Class: Genetic Information Processing > Replication and repair

Homologous recombination (HR) is essential for the accurate repair of DNA double-strand breaks (DSBs), potentially lethal lesions. HR takes place in the late S-G2 phase of the cell cycle and involves the generation of a single-stranded region of DNA, followed by strand invasion, formation of a Holliday junction, DNA synthesis using the intact strand as a template, branch migration and resolution. It is investigated that RecA/Rad51 family proteins play a central role. The breast cancer susceptibility protein Brca2 and the RecQ helicase BLM (Bloom syndrome mutated) are tumor suppressors that maintain genome integrity, at least in part, through HR.
